One subsystem of 2015_04_14_model (marichards/methanococcus), a genome-scale metabolic model of an organism or community that the file does not name: 18 reactions and 4 genes.
The model file names no subsystems; reactions are grouped by the subsystem or pathway that their identifiers have in BiGG, VMH, KEGG or MetaCyc, so a group may be only a fragment of its pathway.

1. 2-Dehydro-3-deoxy-D-octonate-8-phosphate, EC 2.5.1.55, 4.1.2.16
   H2O + Phosphoenolpyruvate + D-Arabinose5-phosphate => H + Phosphate + 3-Deoxy-D-manno-octulosonate8-phosphate  (cytosol)

2. 3-Deoxy-D-manno-octulosonate-8-phosphate 8-phosphohydrolase, EC 3.1.3.45
   H2O + 3-Deoxy-D-manno-octulosonate8-phosphate => H + Phosphate + KDO  (cytosol)

3. CTP:3-deoxy-D-manno-octulosonate cytidylyltransferase, EC 2.7.7.38
   CTP + KDO => PPi + CMP-KDO  (cytosol)

4. 3-deoxy-D-manno-octulosonic acid transferase, EC 2.-.-.-
   Lipid_IVA + CMP-KDO => CMP + KDO-lipid_IVA  (cytosol)

5. 3-deoxy-D-manno-octulosonic acid transferase, EC 2.-.-.-
   KDO-lipid_IVA + CMP-KDO => CMP + kdo2-lipid_iva  (cytosol)

6. Endotoxin Synthesis (lauroyl transferase), EC 2.3.1.-
   Dodecanoyl-ACP + kdo2-lipid_iva => ACP + Lauroyl-KDO2-lipid_IVA  (cytosol)

7. Endotoxin Synthesis (myristoyl transferase), EC 2.3.1.-
   Lauroyl-KDO2-lipid_IVA + Myristoyl-ACP => ACP + kdo2-lipid_a  (cytosol)

8. (R)-3-Hydroxytetradecanoly-[acyl-carrier-protein]:UDP-N-acetyl-, EC 2.3.1.129
   UDP-N-acetylglucosamine + HMA => ACP + UDP-3-O-beta-hydroxymyristoyl-N-acetylglucosamine  (cytosol)
   Genes: mmp0350

9. UDP-3-O-acetylglucosamine deacetylase, EC 3.5.1.-
   H2O + UDP-3-O-beta-hydroxymyristoyl-N-acetylglucosamine => Acetate + UDP-3-O-beta-hydroxymyristoyl-D-glucosamine  (cytosol)

10. UDP-3-O-(3-hydroxymyristoyl)glucosamine acyltransferase, EC 2.3.1.-
   HMA + UDP-3-O-beta-hydroxymyristoyl-D-glucosamine => H + ACP + UDP-2_3-bis3-hydroxytetradecanoylglucosamine  (cytosol)

11. UDP-2,3-bis(3-hydroxytetradecanoyl)glucosamine diphosphatase, EC 3.6.1.-
   H2O + UDP-2_3-bis3-hydroxytetradecanoylglucosamine => UMP + Lipid_X  (cytosol)

12. UDP-2,3-bis(3-hydroxytetradecanoyl)-beta-D-glucosamine:2,3-bis-(3-, EC 2.4.1.182
   Lipid_X + UDP-2_3-bis3-hydroxytetradecanoylglucosamine => UDP + Lipid_A_disaccharide  (cytosol)

13. ATP:2,3,2',3'-tetrakis(3-hydroxytetradecanoyl)-D-glucosaminyl-beta-, EC 2.7.1.130
   ATP + Lipid_A_disaccharide => ADP + Lipid_IVA  (cytosol)

14. sedoheptulose 7-phosphate isomerase, EC 5.-.-.-
   Sedoheptulose7-phosphate => D-Glycero-D-manno-heptose7-phosphate  (cytosol)

15. D-glycero-D-manno-heptose 7-phosphate kinase, EC 2.7.-.-, 2.7.1.-
   ATP + D-Glycero-D-manno-heptose7-phosphate => ADP + D-Glycero-D-manno-heptose1-7-bisphosphate  (cytosol)

16. D-glycero-D-manno-heptose 1,7-bisphosphate phosphatase, EC 3.1.-.-
   H2O + D-Glycero-D-manno-heptose1-7-bisphosphate => H + Phosphate + D-Glycero-D-manno-heptose1-phosphate  (cytosol)
   Genes: mmp0359 and mmp1170 and mmp0590

17. D-glycero-D-manno-hepose 1-phosphate adenyltransferase, EC 2.7.-.-, 2.7.7.-
   ATP + D-Glycero-D-manno-heptose1-phosphate => PPi + ADP-D-glycero-D-manno-heptose  (cytosol)

18. ADP-D-glycero-D-manno-heptose 6-epimerase, EC 5.1.3.20
   ADP-D-glycero-D-manno-heptose => ADP-L-glycero-D-manno-heptose  (cytosol)

Genes: mmp0359, mmp1170, mmp0590, mmp0350

Subsystem: Lipopolysaccharide biosynthesis